One subsystem of filtered-Reactions.tbl (DriesClose/Validation-PaRMMoSaHN), a genome-scale metabolic model of an organism or community that the file does not name: 12 reactions and 1 gene.

reaction | equation | compartment | EC | gene rule | PMID
ATP:2'-deoxy-5-hydroxymethylcytidine-5'-diphosphate phosphotransferase | ATP + 2'-Deoxy-5-hydroxymethylcytidine-5'-diphosphate ⇌ ADP + 2'-Deoxy-5-hydroxymethylcytidine-5'-triphosphate | cytosol | 2.7.4.6 | BCPNCO_15880 | -
ATP:UDP phosphotransferase | ATP + UDP ⇌ ADP + UTP | cytosol | 2.7.4.6 | BCPNCO_15880 | -
ATP:GDP phosphotransferase | ATP + GDP ⇌ ADP + GTP | cytosol | 2.7.4.6 | BCPNCO_15880 | -
ATP:nucleoside-diphosphate phosphotransferase | ATP + NDP ⇌ ADP + NTP | cytosol | 2.7.4.6 | BCPNCO_15880 | -
ATP:CDP phosphotransferase | ATP + CDP ⇌ ADP + CTP | cytosol | 2.7.4.6 | BCPNCO_15880 | -
ATP:IDP phosphotransferase | ATP + IDP ⇌ ADP + ITP | cytosol | 2.7.4.6 | BCPNCO_15880 | -
ATP:dADP phosphotransferase | ATP + dADP ⇌ ADP + dATP | cytosol | 2.7.4.6 | BCPNCO_15880 | -
ATP:dGDP phosphotransferase | ATP + dGDP ⇌ ADP + dGTP | cytosol | 2.7.4.6 | BCPNCO_15880 | -
ATP:dTDP phosphotransferase | ATP + dTDP ⇌ ADP + TTP | cytosol | 2.7.4.6 | BCPNCO_15880 | -
ATP:dCDP phosphotransferase | ATP + dCDP ⇌ ADP + dCTP | cytosol | 2.7.4.6 | BCPNCO_15880 | -
ATP:dUDP phosphotransferase | ATP + dUDP ⇌ ADP + dUTP | cytosol | 2.7.4.6 | BCPNCO_15880 | -
ATP:dIDP phosphotransferase | ATP + dIDP ⇌ ADP + dITP | cytosol | 2.7.4.6 | BCPNCO_15880 | -

Subsystem: CMP phosphorylation